# Fatty acid metabolism - Frateuria edaphi
KEGG pathway fed01212
Organism: Frateuria edaphi (Prokaryotes > Bacteria > other Gammaproteobacteria > Frateuria)
Derived from the reference map by orthology, which does not show that the pathway is active here.
Class: Pathway map

Fatty acid biosynthesis, elongation (module M00083, complete in this genome)
(1) Acetyl-[acyl-carrier protein] + Malonyl-[acyl-carrier protein] => Acetoacetyl-[acp]. Acetyl-[acyl-carrier protein] + Malonyl-[acyl-carrier protein] <=> Acetoacetyl-[acp] + CO2 + Acyl-carrier protein (R04355, EC 2.3.1.179, 2.3.1.41). Catalysed by 3-oxoacyl-[acyl-carrier-protein] synthase I: fabB (LQ772_08290), LQ772_15735; 3-oxoacyl-[acyl-carrier-protein] synthase II: fabF (LQ772_10010).
(2) Acetoacetyl-[acp] => (3R)-3-Hydroxybutanoyl-[acyl-carrier protein]. (3R)-3-Hydroxybutanoyl-[acyl-carrier protein] + NADP+ <=> Acetoacetyl-[acp] + NADPH + H+ (R04533, EC 1.1.1.100). Catalysed by 3-oxoacyl-[acyl-carrier protein] reductase: fabG (LQ772_00340), LQ772_09695, fabG (LQ772_10020), LQ772_10965.
(3) (3R)-3-Hydroxybutanoyl-[acyl-carrier protein] => But-2-enoyl-[acyl-carrier protein]. (3R)-3-Hydroxybutanoyl-[acyl-carrier protein] <=> But-2-enoyl-[acyl-carrier protein] + H2O (R04428, EC 4.2.1.59). Catalysed by 3-hydroxyacyl-[acyl-carrier protein] dehydratase / trans-2-decenoyl-[acyl-carrier protein] isomerase: fabA (LQ772_08295); 3-hydroxyacyl-[acyl-carrier-protein] dehydratase: fabZ (LQ772_12745).
(4) But-2-enoyl-[acyl-carrier protein] => Butyryl-[acp]. Butyryl-[acp] + NAD+ <=> But-2-enoyl-[acyl-carrier protein] + NADH + H+ (R04429, EC 1.3.1.9). Catalysed by enoyl-[acyl-carrier protein] reductase I: LQ772_07505. Alternatively: Butyryl-[acp] + NADP+ <=> But-2-enoyl-[acyl-carrier protein] + NADPH + H+ (R04430, EC 1.3.1.10). Catalysed by enoyl-[acyl-carrier protein] reductase I: LQ772_07505.
(5) Butyryl-[acp] + Malonyl-[acyl-carrier protein] => 3-Oxohexanoyl-[acp]. Butyryl-[acp] + Malonyl-[acyl-carrier protein] <=> 3-Oxohexanoyl-[acp] + CO2 + Acyl-carrier protein (R04952, EC 2.3.1.179, 2.3.1.41). Catalysed by 3-oxoacyl-[acyl-carrier-protein] synthase I: fabB, LQ772_15735; 3-oxoacyl-[acyl-carrier-protein] synthase II: fabF.
(6) 3-Oxohexanoyl-[acp] => (3R)-3-Hydroxyhexanoyl-[acyl-carrier protein]. (3R)-3-Hydroxyhexanoyl-[acyl-carrier protein] + NADP+ <=> 3-Oxohexanoyl-[acp] + NADPH + H+ (R04953, EC 1.1.1.100). Catalysed by 3-oxoacyl-[acyl-carrier protein] reductase: fabG, LQ772_09695, LQ772_10965.
(7) (3R)-3-Hydroxyhexanoyl-[acyl-carrier protein] => trans-Hex-2-enoyl-[acp]. (3R)-3-Hydroxyhexanoyl-[acyl-carrier protein] <=> trans-Hex-2-enoyl-[acp] + H2O (R04954, EC 4.2.1.59). Catalysed by 3-hydroxyacyl-[acyl-carrier protein] dehydratase / trans-2-decenoyl-[acyl-carrier protein] isomerase: fabA; 3-hydroxyacyl-[acyl-carrier-protein] dehydratase: fabZ.
(8) trans-Hex-2-enoyl-[acp] => Hexanoyl-[acp]. Hexanoyl-[acp] + NAD+ <=> trans-Hex-2-enoyl-[acp] + NADH + H+ (R04955, EC 1.3.1.9). Catalysed by enoyl-[acyl-carrier protein] reductase I: LQ772_07505. Alternatively: Hexanoyl-[acp] + NADP+ <=> trans-Hex-2-enoyl-[acp] + NADPH + H+ (R04956, EC 1.3.1.10). Catalysed by enoyl-[acyl-carrier protein] reductase I: LQ772_07505.
(9) Hexanoyl-[acp] + Malonyl-[acyl-carrier protein] => 3-Oxooctanoyl-[acp]. Hexanoyl-[acp] + Malonyl-[acyl-carrier protein] <=> 3-Oxooctanoyl-[acp] + CO2 + Acyl-carrier protein (R04957, EC 2.3.1.179, 2.3.1.41). Catalysed by 3-oxoacyl-[acyl-carrier-protein] synthase I: fabB, LQ772_15735; 3-oxoacyl-[acyl-carrier-protein] synthase II: fabF.
(10) 3-Oxooctanoyl-[acp] => (3R)-3-Hydroxyoctanoyl-[acyl-carrier protein]. (3R)-3-Hydroxyoctanoyl-[acyl-carrier protein] + NADP+ <=> 3-Oxooctanoyl-[acp] + NADPH + H+ (R04536, EC 1.1.1.100). Catalysed by 3-oxoacyl-[acyl-carrier protein] reductase: fabG, LQ772_09695, LQ772_10965.
(11) (3R)-3-Hydroxyoctanoyl-[acyl-carrier protein] => trans-Oct-2-enoyl-[acp]. (3R)-3-Hydroxyoctanoyl-[acyl-carrier protein] <=> trans-Oct-2-enoyl-[acp] + H2O (R04537, EC 4.2.1.59). Catalysed by 3-hydroxyacyl-[acyl-carrier protein] dehydratase / trans-2-decenoyl-[acyl-carrier protein] isomerase: fabA; 3-hydroxyacyl-[acyl-carrier-protein] dehydratase: fabZ.
(12) trans-Oct-2-enoyl-[acp] => Octanoyl-[acp]. Octanoyl-[acp] + NAD+ <=> trans-Oct-2-enoyl-[acp] + NADH + H+ (R04958, EC 1.3.1.9). Catalysed by enoyl-[acyl-carrier protein] reductase I: LQ772_07505. Alternatively: Octanoyl-[acp] + NADP+ <=> trans-Oct-2-enoyl-[acp] + NADPH + H+ (R04959, EC 1.3.1.10). Catalysed by enoyl-[acyl-carrier protein] reductase I: LQ772_07505.
(13) Octanoyl-[acp] + Malonyl-[acyl-carrier protein] => 3-Oxodecanoyl-[acp]. Octanoyl-[acp] + Malonyl-[acyl-carrier protein] <=> 3-Oxodecanoyl-[acp] + CO2 + Acyl-carrier protein (R04960, EC 2.3.1.179, 2.3.1.41). Catalysed by 3-oxoacyl-[acyl-carrier-protein] synthase I: fabB, LQ772_15735; 3-oxoacyl-[acyl-carrier-protein] synthase II: fabF.
(14) 3-Oxodecanoyl-[acp] => (3R)-3-Hydroxydecanoyl-[acyl-carrier protein]. (3R)-3-Hydroxydecanoyl-[acyl-carrier protein] + NADP+ <=> 3-Oxodecanoyl-[acp] + NADPH (R04534, EC 1.1.1.100). Catalysed by 3-oxoacyl-[acyl-carrier protein] reductase: fabG, LQ772_09695, LQ772_10965.
(15) (3R)-3-Hydroxydecanoyl-[acyl-carrier protein] => trans-Dec-2-enoyl-[acp]. (3R)-3-Hydroxydecanoyl-[acyl-carrier protein] <=> trans-Dec-2-enoyl-[acp] + H2O (R04535, EC 4.2.1.59). Catalysed by 3-hydroxyacyl-[acyl-carrier protein] dehydratase / trans-2-decenoyl-[acyl-carrier protein] isomerase: fabA; 3-hydroxyacyl-[acyl-carrier-protein] dehydratase: fabZ.
(16) trans-Dec-2-enoyl-[acp] => Decanoyl-[acp]. Decanoyl-[acp] + NAD+ <=> trans-Dec-2-enoyl-[acp] + NADH + H+ (R04961, EC 1.3.1.9). Catalysed by enoyl-[acyl-carrier protein] reductase I: LQ772_07505. Alternatively: Decanoyl-[acp] + NADP+ <=> trans-Dec-2-enoyl-[acp] + NADPH + H+ (R04962, EC 1.3.1.10). Catalysed by enoyl-[acyl-carrier protein] reductase I: LQ772_07505.
(17) Decanoyl-[acp] + Malonyl-[acyl-carrier protein] => 3-Oxododecanoyl-[acp]. Decanoyl-[acp] + Malonyl-[acyl-carrier protein] <=> 3-Oxododecanoyl-[acp] + CO2 + Acyl-carrier protein (R04963, EC 2.3.1.179, 2.3.1.41). Catalysed by 3-oxoacyl-[acyl-carrier-protein] synthase I: fabB, LQ772_15735; 3-oxoacyl-[acyl-carrier-protein] synthase II: fabF.
(18) 3-Oxododecanoyl-[acp] => (3R)-3-Hydroxydodecanoyl-[acyl-carrier protein]. (3R)-3-Hydroxydodecanoyl-[acyl-carrier protein] + NADP+ <=> 3-Oxododecanoyl-[acp] + NADPH + H+ (R04964, EC 1.1.1.100). Catalysed by 3-oxoacyl-[acyl-carrier protein] reductase: fabG, LQ772_09695, LQ772_10965.
(19) (3R)-3-Hydroxydodecanoyl-[acyl-carrier protein] => trans-Dodec-2-enoyl-[acp]. (3R)-3-Hydroxydodecanoyl-[acyl-carrier protein] <=> trans-Dodec-2-enoyl-[acp] + H2O (R04965, EC 4.2.1.59). Catalysed by 3-hydroxyacyl-[acyl-carrier protein] dehydratase / trans-2-decenoyl-[acyl-carrier protein] isomerase: fabA; 3-hydroxyacyl-[acyl-carrier-protein] dehydratase: fabZ.
(20) trans-Dodec-2-enoyl-[acp] => Dodecanoyl-[acyl-carrier protein]. Dodecanoyl-[acyl-carrier protein] + NAD+ <=> trans-Dodec-2-enoyl-[acp] + NADH + H+ (R04724, EC 1.3.1.9). Catalysed by enoyl-[acyl-carrier protein] reductase I: LQ772_07505. Alternatively: Dodecanoyl-[acyl-carrier protein] + NADP+ <=> trans-Dodec-2-enoyl-[acp] + NADPH + H+ (R04725, EC 1.3.1.10). Catalysed by enoyl-[acyl-carrier protein] reductase I: LQ772_07505.
(21) Dodecanoyl-[acyl-carrier protein] + Malonyl-[acyl-carrier protein] => 3-Oxotetradecanoyl-[acp]. Dodecanoyl-[acyl-carrier protein] + Malonyl-[acyl-carrier protein] <=> 3-Oxotetradecanoyl-[acp] + CO2 + Acyl-carrier protein (R04726, EC 2.3.1.179, 2.3.1.41). Catalysed by 3-oxoacyl-[acyl-carrier-protein] synthase I: fabB, LQ772_15735; 3-oxoacyl-[acyl-carrier-protein] synthase II: fabF.
(22) 3-Oxotetradecanoyl-[acp] => (3R)-3-Hydroxytetradecanoyl-[acyl-carrier protein]. (3R)-3-Hydroxytetradecanoyl-[acyl-carrier protein] + NADP+ <=> 3-Oxotetradecanoyl-[acp] + NADPH + H+ (R04566, EC 1.1.1.100). Catalysed by 3-oxoacyl-[acyl-carrier protein] reductase: fabG, LQ772_09695, LQ772_10965.
(23) (3R)-3-Hydroxytetradecanoyl-[acyl-carrier protein] => trans-Tetradec-2-enoyl-[acp]. (3R)-3-Hydroxytetradecanoyl-[acyl-carrier protein] <=> trans-Tetradec-2-enoyl-[acp] + H2O (R04568, EC 4.2.1.59). Catalysed by 3-hydroxyacyl-[acyl-carrier protein] dehydratase / trans-2-decenoyl-[acyl-carrier protein] isomerase: fabA; 3-hydroxyacyl-[acyl-carrier-protein] dehydratase: fabZ.
(24) trans-Tetradec-2-enoyl-[acp] => Tetradecanoyl-[acp]. Tetradecanoyl-[acp] + NAD+ <=> trans-Tetradec-2-enoyl-[acp] + NADH + H+ (R04966, EC 1.3.1.9). Catalysed by enoyl-[acyl-carrier protein] reductase I: LQ772_07505. Alternatively: Tetradecanoyl-[acp] + NADP+ <=> trans-Tetradec-2-enoyl-[acp] + NADPH + H+ (R04967, EC 1.3.1.10). Catalysed by enoyl-[acyl-carrier protein] reductase I: LQ772_07505.
(25) Tetradecanoyl-[acp] + Malonyl-[acyl-carrier protein] => 3-Oxohexadecanoyl-[acp]. Tetradecanoyl-[acp] + Malonyl-[acyl-carrier protein] <=> 3-Oxohexadecanoyl-[acp] + CO2 + Acyl-carrier protein (R04968, EC 2.3.1.179, 2.3.1.41). Catalysed by 3-oxoacyl-[acyl-carrier-protein] synthase I: fabB, LQ772_15735; 3-oxoacyl-[acyl-carrier-protein] synthase II: fabF.
(26) 3-Oxohexadecanoyl-[acp] => (3R)-3-Hydroxypalmitoyl-[acyl-carrier protein]. (3R)-3-Hydroxypalmitoyl-[acyl-carrier protein] + NADP+ <=> 3-Oxohexadecanoyl-[acp] + NADPH + H+ (R04543, EC 1.1.1.100). Catalysed by 3-oxoacyl-[acyl-carrier protein] reductase: fabG, LQ772_09695, LQ772_10965.
(27) (3R)-3-Hydroxypalmitoyl-[acyl-carrier protein] => trans-Hexadec-2-enoyl-[acp]. (3R)-3-Hydroxypalmitoyl-[acyl-carrier protein] <=> trans-Hexadec-2-enoyl-[acp] + H2O (R04544, EC 4.2.1.59). Catalysed by 3-hydroxyacyl-[acyl-carrier protein] dehydratase / trans-2-decenoyl-[acyl-carrier protein] isomerase: fabA; 3-hydroxyacyl-[acyl-carrier-protein] dehydratase: fabZ.
(28) trans-Hexadec-2-enoyl-[acp] => Hexadecanoyl-[acp]. Hexadecanoyl-[acp] + NAD+ <=> trans-Hexadec-2-enoyl-[acp] + NADH + H+ (R04969, EC 1.3.1.9). Catalysed by enoyl-[acyl-carrier protein] reductase I: LQ772_07505. Alternatively: Hexadecanoyl-[acp] + NADP+ <=> trans-Hexadec-2-enoyl-[acp] + NADPH + H+ (R04970, EC 1.3.1.10). Catalysed by enoyl-[acyl-carrier protein] reductase I: LQ772_07505.

beta-Oxidation (module M00087, complete in this genome)
(1) Palmitoyl-CoA => trans-Hexadec-2-enoyl-CoA. Palmitoyl-CoA + FAD <=> trans-Hexadec-2-enoyl-CoA + FADH2 (R01279, EC 1.3.99.-). Catalysed by acyl-CoA dehydrogenase: LQ772_13325.
(2) trans-Hexadec-2-enoyl-CoA <=> (S)-3-Hydroxyhexadecanoyl-CoA. (S)-3-Hydroxyhexadecanoyl-CoA <=> trans-Hexadec-2-enoyl-CoA + H2O (R04738, EC 4.2.1.17). Catalysed by 3-hydroxyacyl-CoA dehydrogenase / enoyl-CoA hydratase / 3-hydroxybutyryl-CoA epimerase: LQ772_09140.
(3) (S)-3-Hydroxyhexadecanoyl-CoA <=> 3-Oxopalmitoyl-CoA. (S)-3-Hydroxyhexadecanoyl-CoA + NAD+ <=> 3-Oxopalmitoyl-CoA + NADH + H+ (R04737, EC 1.1.1.35). Catalysed by 3-hydroxyacyl-CoA dehydrogenase / enoyl-CoA hydratase / 3-hydroxybutyryl-CoA epimerase: LQ772_09140; 3-hydroxyacyl-CoA dehydrogenase: LQ772_08695.
(4) 3-Oxopalmitoyl-CoA <=> Tetradecanoyl-CoA + Acetyl-CoA. Tetradecanoyl-CoA + Acetyl-CoA <=> CoA + 3-Oxopalmitoyl-CoA (R03991, EC 2.3.1.16). Catalysed by acetyl-CoA acyltransferase: LQ772_08700.
(5) Tetradecanoyl-CoA => trans-Tetradec-2-enoyl-CoA. Tetradecanoyl-CoA + FAD <=> trans-Tetradec-2-enoyl-CoA + FADH2 (R03990, EC 1.3.99.-). Catalysed by acyl-CoA dehydrogenase: LQ772_13325.
(6) trans-Tetradec-2-enoyl-CoA <=> (S)-3-Hydroxytetradecanoyl-CoA. (S)-3-Hydroxytetradecanoyl-CoA <=> trans-Tetradec-2-enoyl-CoA + H2O (R04740, EC 4.2.1.17). Catalysed by 3-hydroxyacyl-CoA dehydrogenase / enoyl-CoA hydratase / 3-hydroxybutyryl-CoA epimerase: LQ772_09140.
(7) (S)-3-Hydroxytetradecanoyl-CoA <=> 3-Oxotetradecanoyl-CoA. (S)-3-Hydroxytetradecanoyl-CoA + NAD+ <=> 3-Oxotetradecanoyl-CoA + NADH (R04739, EC 1.1.1.35). Catalysed by 3-hydroxyacyl-CoA dehydrogenase / enoyl-CoA hydratase / 3-hydroxybutyryl-CoA epimerase: LQ772_09140; 3-hydroxyacyl-CoA dehydrogenase: LQ772_08695.
(8) 3-Oxotetradecanoyl-CoA <=> Lauroyl-CoA + Acetyl-CoA. Lauroyl-CoA + Acetyl-CoA <=> CoA + 3-Oxotetradecanoyl-CoA (R03858, EC 2.3.1.16). Catalysed by acetyl-CoA acyltransferase: LQ772_08700.
(9) Lauroyl-CoA => 2-trans-Dodecenoyl-CoA. Lauroyl-CoA + FAD <=> 2-trans-Dodecenoyl-CoA + FADH2 (R03857, EC 1.3.99.-). Catalysed by acyl-CoA dehydrogenase: LQ772_13325.
(10) 2-trans-Dodecenoyl-CoA <=> (S)-3-Hydroxydodecanoyl-CoA. (S)-3-Hydroxydodecanoyl-CoA <=> 2-trans-Dodecenoyl-CoA + H2O (R04170, EC 4.2.1.17). Catalysed by 3-hydroxyacyl-CoA dehydrogenase / enoyl-CoA hydratase / 3-hydroxybutyryl-CoA epimerase: LQ772_09140.
(11) (S)-3-Hydroxydodecanoyl-CoA <=> 3-Oxododecanoyl-CoA. (S)-3-Hydroxydodecanoyl-CoA + NAD+ <=> 3-Oxododecanoyl-CoA + NADH + H+ (R04741, EC 1.1.1.35). Catalysed by 3-hydroxyacyl-CoA dehydrogenase / enoyl-CoA hydratase / 3-hydroxybutyryl-CoA epimerase: LQ772_09140; 3-hydroxyacyl-CoA dehydrogenase: LQ772_08695.
(12) 3-Oxododecanoyl-CoA <=> Decanoyl-CoA + Acetyl-CoA. Decanoyl-CoA + Acetyl-CoA <=> CoA + 3-Oxododecanoyl-CoA (R04742, EC 2.3.1.16). Catalysed by acetyl-CoA acyltransferase: LQ772_08700.
(13) Decanoyl-CoA => trans-Dec-2-enoyl-CoA. Decanoyl-CoA + FAD <=> trans-Dec-2-enoyl-CoA + FADH2 (R04754, EC 1.3.99.-). Catalysed by acyl-CoA dehydrogenase: LQ772_13325.
(14) trans-Dec-2-enoyl-CoA <=> (S)-Hydroxydecanoyl-CoA. (S)-Hydroxydecanoyl-CoA <=> trans-Dec-2-enoyl-CoA + H2O (R04744, EC 4.2.1.17). Catalysed by 3-hydroxyacyl-CoA dehydrogenase / enoyl-CoA hydratase / 3-hydroxybutyryl-CoA epimerase: LQ772_09140.
(15) (S)-Hydroxydecanoyl-CoA <=> 3-Oxodecanoyl-CoA. (S)-Hydroxydecanoyl-CoA + NAD+ <=> 3-Oxodecanoyl-CoA + NADH + H+ (R04743, EC 1.1.1.35). Catalysed by 3-hydroxyacyl-CoA dehydrogenase: LQ772_08695.
(16) 3-Oxodecanoyl-CoA <=> Octanoyl-CoA + Acetyl-CoA. Octanoyl-CoA + Acetyl-CoA <=> CoA + 3-Oxodecanoyl-CoA (R03778, EC 2.3.1.16). Catalysed by acetyl-CoA acyltransferase: LQ772_08700.
(17) Octanoyl-CoA => trans-Oct-2-enoyl-CoA. Octanoyl-CoA + FAD <=> trans-Oct-2-enoyl-CoA + FADH2 (R03777, EC 1.3.99.-). Catalysed by acyl-CoA dehydrogenase: LQ772_13325.
(18) trans-Oct-2-enoyl-CoA <=> (S)-3-Hydroxyoctanoyl-CoA. (S)-3-Hydroxyoctanoyl-CoA <=> trans-Oct-2-enoyl-CoA + H2O (R04746, EC 4.2.1.17). Catalysed by 3-hydroxyacyl-CoA dehydrogenase / enoyl-CoA hydratase / 3-hydroxybutyryl-CoA epimerase: LQ772_09140.
(19) (S)-3-Hydroxyoctanoyl-CoA <=> 3-Oxooctanoyl-CoA. (S)-3-Hydroxyoctanoyl-CoA + NAD+ <=> 3-Oxooctanoyl-CoA + NADH + H+ (R04745, EC 1.1.1.35). Catalysed by 3-hydroxyacyl-CoA dehydrogenase / enoyl-CoA hydratase / 3-hydroxybutyryl-CoA epimerase: LQ772_09140; 3-hydroxyacyl-CoA dehydrogenase: LQ772_08695.
(20) 3-Oxooctanoyl-CoA <=> Hexanoyl-CoA + Acetyl-CoA. Hexanoyl-CoA + Acetyl-CoA <=> CoA + 3-Oxooctanoyl-CoA (R04747, EC 2.3.1.16). Catalysed by acetyl-CoA acyltransferase: LQ772_08700.
(21) Hexanoyl-CoA => trans-Hex-2-enoyl-CoA. Hexanoyl-CoA + FAD <=> trans-Hex-2-enoyl-CoA + FADH2 (R04751, EC 1.3.99.-). Catalysed by acyl-CoA dehydrogenase: LQ772_13325.
(22) trans-Hex-2-enoyl-CoA <=> (S)-Hydroxyhexanoyl-CoA. (S)-Hydroxyhexanoyl-CoA <=> trans-Hex-2-enoyl-CoA + H2O (R04749, EC 4.2.1.17). Catalysed by 3-hydroxyacyl-CoA dehydrogenase / enoyl-CoA hydratase / 3-hydroxybutyryl-CoA epimerase: LQ772_09140.
(23) (S)-Hydroxyhexanoyl-CoA <=> 3-Oxohexanoyl-CoA. (S)-Hydroxyhexanoyl-CoA + NAD+ <=> 3-Oxohexanoyl-CoA + NADH + H+ (R04748, EC 1.1.1.35). Catalysed by 3-hydroxyacyl-CoA dehydrogenase / enoyl-CoA hydratase / 3-hydroxybutyryl-CoA epimerase: LQ772_09140; 3-hydroxyacyl-CoA dehydrogenase: LQ772_08695.
(24) 3-Oxohexanoyl-CoA <=> Butanoyl-CoA + Acetyl-CoA. Acetyl-CoA + Butanoyl-CoA <=> CoA + 3-Oxohexanoyl-CoA (R01177, EC 2.3.1.16, 2.3.1.9). Catalysed by acetyl-CoA C-acetyltransferase: LQ772_08175, LQ772_11755, LQ772_16505; acetyl-CoA acyltransferase: LQ772_08700.
(25) Butanoyl-CoA <=> Crotonoyl-CoA. Butanoyl-CoA + FAD <=> FADH2 + Crotonoyl-CoA (R01175, EC 1.3.99.-). Catalysed by acyl-CoA dehydrogenase: LQ772_13325.
(26) Crotonoyl-CoA <=> (S)-3-Hydroxybutanoyl-CoA. (S)-3-Hydroxybutanoyl-CoA <=> Crotonoyl-CoA + H2O (R03026, EC 4.2.1.17). Catalysed by 3-hydroxyacyl-CoA dehydrogenase / enoyl-CoA hydratase / 3-hydroxybutyryl-CoA epimerase: LQ772_09140.
(27) (S)-3-Hydroxybutanoyl-CoA <=> Acetoacetyl-CoA. (S)-3-Hydroxybutanoyl-CoA + NAD+ <=> Acetoacetyl-CoA + NADH + H+ (R01975, EC 1.1.1.35). Catalysed by 3-hydroxyacyl-CoA dehydrogenase / enoyl-CoA hydratase / 3-hydroxybutyryl-CoA epimerase: LQ772_09140; 3-hydroxyacyl-CoA dehydrogenase: LQ772_08695.
(28) Acetoacetyl-CoA <=> Acetyl-CoA. 2 Acetyl-CoA <=> CoA + Acetoacetyl-CoA (R00238, EC 2.3.1.16, 2.3.1.9). Catalysed by acetyl-CoA C-acetyltransferase: LQ772_08175, LQ772_11755, LQ772_16505; acetyl-CoA acyltransferase: LQ772_08700.

Fatty acid biosynthesis, initiation (module M00082, complete in this genome)
(1) Acetyl-CoA => Malonyl-CoA. ATP + Acetyl-CoA + HCO3- <=> ADP + Orthophosphate + Malonyl-CoA (R00742, EC 6.4.1.2). Catalysed by acetyl-CoA carboxylase, biotin carboxylase subunit: accC (LQ772_14675); acetyl-CoA carboxylase carboxyl transferase subunit alpha: LQ772_12780; acetyl-CoA carboxylase carboxyl transferase subunit beta: accD (LQ772_06160); acetyl-CoA carboxylase biotin carboxyl carrier protein: accB (LQ772_14670).
(2) Malonyl-CoA => Malonyl-[acyl-carrier protein]. Malonyl-CoA + Acyl-carrier protein <=> CoA + Malonyl-[acyl-carrier protein] (R01626, EC 2.3.1.39). Catalysed by [acyl-carrier-protein] S-malonyltransferase: fabD (LQ772_10025).
(3) From the substrate of step 1: Acetyl-CoA => Acetyl-[acyl-carrier protein]. Reaction R01624. No gene is listed for this step.
(4) Acetyl-[acyl-carrier protein] + Malonyl-[acyl-carrier protein] => Acetoacetyl-[acp]. Reaction R04355 (fabB, LQ772_15735, fabF), as in step 1 of module M00083.
- Alternative to steps 3-4: Acetyl-CoA + Malonyl-[acyl-carrier protein] => Acetoacetyl-[acp]. Acetyl-CoA + Malonyl-[acyl-carrier protein] <=> Acetoacetyl-[acp] + CoA + CO2 (R10707, EC 2.3.1.180). Catalysed by 3-oxoacyl-[acyl-carrier-protein] synthase III: LQ772_10030.

Further reactions
- Hexadecanoic acid => Palmitoyl-CoA. ATP + Hexadecanoic acid + CoA <=> AMP + Palmitoyl-CoA + Diphosphate (R01280, EC 6.2.1.3). Catalysed by long-chain-fatty-acid---CoA ligase: LQ772_06360.
- Hexadecanoyl-[acp] => 3-Oxostearoyl-[acp]. Hexadecanoyl-[acp] + Malonyl-[acyl-carrier protein] <=> 3-Oxostearoyl-[acp] + Acyl-carrier protein + CO2 (R07762, EC 2.3.1.179, 2.3.1.41). Catalysed by 3-oxoacyl-[acyl-carrier-protein] synthase I: fabB, LQ772_15735; 3-oxoacyl-[acyl-carrier-protein] synthase II: fabF.
- 3-Oxostearoyl-[acp] => (3R)-3-Hydroxyoctadecanoyl-[acyl-carrier protein]. 3-Oxostearoyl-[acp] + NADPH + H+ <=> (3R)-3-Hydroxyoctadecanoyl-[acyl-carrier protein] + NADP+ (R07763, EC 1.1.1.100). Catalysed by 3-oxoacyl-[acyl-carrier protein] reductase: fabG, LQ772_09695, LQ772_10965.
- (3R)-3-Hydroxyoctadecanoyl-[acyl-carrier protein] => (2E)-Octadecenoyl-[acp]. (3R)-3-Hydroxyoctadecanoyl-[acyl-carrier protein] <=> (2E)-Octadecenoyl-[acp] + H2O (R07764, EC 2.3.1.-, 4.2.1.-). Catalysed by 3-hydroxyacyl-[acyl-carrier-protein] dehydratase: fabZ.
- (2E)-Octadecenoyl-[acp] => Octadecanoyl-[acyl-carrier protein]. (2E)-Octadecenoyl-[acp] + NADH + H+ <=> Octadecanoyl-[acyl-carrier protein] + NAD+ (R07765, EC 1.3.1.9). Catalysed by enoyl-[acyl-carrier protein] reductase I: LQ772_07505.
- Links Stearoyl-CoA and Oleoyl-CoA. Stearoyl-CoA + 2 Ferrocytochrome b5 + Oxygen + 2 H+ <=> Oleoyl-CoA + 2 Ferricytochrome b5 + 2 H2O (R02222, EC 1.14.19.1). Catalysed by stearoyl-CoA desaturase (Delta-9 desaturase): LQ772_10675, LQ772_15380, LQ772_16015.

Modules complete in this genome
- beta-Oxidation, acyl-CoA synthesis (M00086)
- Fatty acid biosynthesis, initiation (M00082)
- Fatty acid biosynthesis, elongation (M00083)
- beta-Oxidation (M00087)
